A KEGG organism pathway
Organism: Cupriavidus oxalaticus (Prokaryotes > Bacteria > Betaproteobacteria > Cupriavidus) (part 1 of 3)
Projected from a reference pathway through KEGG orthologs, so not all of it need apply to this organism.

Reaction sequence 1
(1) Pyruvate <=> (S)-2-Acetolactate. (S)-2-Acetolactate + CO2 <=> 2 Pyruvate (R00226, EC 2.2.1.6). Catalysed by acetolactate synthase I/II/III large subunit: E0W60_08535, E0W60_09750, E0W60_15395, E0W60_20630; acetolactate synthase I/III small subunit: ilvN (E0W60_15400).
(2) (S)-2-Acetolactate <=> 3-Hydroxy-3-methyl-2-oxobutanoic acid (R05071, EC 1.1.1.86). Catalysed by ketol-acid reductoisomerase: ilvC (E0W60_15405).
(3) 3-Hydroxy-3-methyl-2-oxobutanoic acid <=> (R)-2,3-Dihydroxy-3-methylbutanoate. (R)-2,3-Dihydroxy-3-methylbutanoate + NADP+ <=> 3-Hydroxy-3-methyl-2-oxobutanoic acid + NADPH + H+ (R04440, EC 1.1.1.86). Catalysed by ketol-acid reductoisomerase: ilvC.
Alternative to steps 2-3: (S)-2-Acetolactate => (R)-2,3-Dihydroxy-3-methylbutanoate. (R)-2,3-Dihydroxy-3-methylbutanoate + NADP+ <=> (S)-2-Acetolactate + NADPH + H+ (R04439, EC 1.1.1.86). Catalysed by ketol-acid reductoisomerase: ilvC.
(4) (R)-2,3-Dihydroxy-3-methylbutanoate <=> 3-Methyl-2-oxobutanoic acid. (R)-2,3-Dihydroxy-3-methylbutanoate <=> 3-Methyl-2-oxobutanoic acid + H2O (R04441, EC 4.2.1.9). Catalysed by dihydroxy-acid dehydratase: E0W60_00990, ilvD (E0W60_24025), E0W60_30050.
(5) 3-Methyl-2-oxobutanoic acid <=> L-Valine. L-Valine + 2-Oxoglutarate <=> 3-Methyl-2-oxobutanoic acid + L-Glutamate (R01214, EC 2.6.1.42). Catalysed by branched-chain amino acid aminotransferase: E0W60_13425, E0W60_32510.
(6) New starting compound: 2-Oxobutanoate <=> (S)-2-Aceto-2-hydroxybutanoate. Pyruvate + 2-Oxobutanoate <=> (S)-2-Aceto-2-hydroxybutanoate + CO2 (R08648, EC 2.2.1.6). Catalysed by acetolactate synthase I/II/III large subunit: E0W60_08535, E0W60_09750, E0W60_15395, E0W60_20630; acetolactate synthase I/III small subunit: ilvN.
(7) (S)-2-Aceto-2-hydroxybutanoate <=> (R)-3-Hydroxy-3-methyl-2-oxopentanoate (R05069, EC 1.1.1.86). Catalysed by ketol-acid reductoisomerase: ilvC.
(8) (R)-3-Hydroxy-3-methyl-2-oxopentanoate <=> (R)-2,3-Dihydroxy-3-methylpentanoate. (R)-2,3-Dihydroxy-3-methylpentanoate + NADP+ <=> (R)-3-Hydroxy-3-methyl-2-oxopentanoate + NADPH + H+ (R05068, EC 1.1.1.86). Catalysed by ketol-acid reductoisomerase: ilvC.
(9) (R)-2,3-Dihydroxy-3-methylpentanoate <=> (S)-3-Methyl-2-oxopentanoic acid. (R)-2,3-Dihydroxy-3-methylpentanoate <=> (S)-3-Methyl-2-oxopentanoic acid + H2O (R05070, EC 4.2.1.9). Catalysed by dihydroxy-acid dehydratase: E0W60_00990, ilvD, E0W60_30050.
(10) (S)-3-Methyl-2-oxopentanoic acid <=> L-Isoleucine. L-Isoleucine + 2-Oxoglutarate <=> (S)-3-Methyl-2-oxopentanoic acid + L-Glutamate (R02199, EC 2.6.1.42). Catalysed by branched-chain amino acid aminotransferase: E0W60_13425, E0W60_32510.

Reaction sequence 2
(1) L-Glutamate <=> L-Glutamyl-tRNA(Glu). tRNA(Glu) + L-Glutamate + ATP <=> L-Glutamyl-tRNA(Glu) + Diphosphate + AMP (R05578, EC 6.1.1.17). Catalysed by glutamyl-tRNA synthetase: E0W60_21505.
(2) L-Glutamyl-tRNA(Glu) <=> (S)-4-Amino-5-oxopentanoate. L-Glutamyl-tRNA(Glu) + NADPH + H+ <=> (S)-4-Amino-5-oxopentanoate + tRNA(Glu) + NADP+ (R04109, EC 1.2.1.70). Catalysed by glutamyl-tRNA reductase: E0W60_25750.
(3) (S)-4-Amino-5-oxopentanoate <=> 5-Aminolevulinate. 5-Aminolevulinate <=> (S)-4-Amino-5-oxopentanoate (R02272, EC 5.4.3.8). Catalysed by glutamate-1-semialdehyde 2,1-aminomutase: hemL (E0W60_14180).
(4) 5-Aminolevulinate <=> Porphobilinogen. 2 5-Aminolevulinate <=> Porphobilinogen + 2 H2O (R00036, EC 4.2.1.24). Catalysed by porphobilinogen synthase: hemB (E0W60_26430).
(5) Porphobilinogen <=> Hydroxymethylbilane. 4 Porphobilinogen + H2O <=> Hydroxymethylbilane + 4 Ammonia (R00084, EC 2.5.1.61). Catalysed by hydroxymethylbilane synthase: hemC (E0W60_23725).
(6) Hydroxymethylbilane <=> Uroporphyrinogen III. Hydroxymethylbilane <=> Uroporphyrinogen III + H2O (R03165, EC 4.2.1.75). Catalysed by uroporphyrinogen III methyltransferase / synthase: hemX (E0W60_23720).
(7) Uroporphyrinogen III <=> Coproporphyrinogen III. Uroporphyrinogen III <=> Coproporphyrinogen III + 4 CO2 (R03197, EC 4.1.1.37). Catalysed by uroporphyrinogen decarboxylase: E0W60_27330.
(8) Coproporphyrinogen III <=> Protoporphyrinogen IX. Coproporphyrinogen III + Oxygen <=> Protoporphyrinogen IX + 2 CO2 + 2 H2O (R03220, EC 1.3.3.3). Catalysed by coproporphyrinogen III oxidase: E0W60_14710. Alternatively: Coproporphyrinogen III + 2 S-Adenosyl-L-methionine <=> Protoporphyrinogen IX + 2 CO2 + 2 L-Methionine + 2 5'-Deoxyadenosine (R06895, EC 1.3.98.3). Catalysed by oxygen-independent coproporphyrinogen III oxidase: hemN (E0W60_27235).
(9) Protoporphyrinogen IX => Protoporphyrin. Protoporphyrinogen IX + 3 Acceptor <=> Protoporphyrin + 3 Reduced acceptor (R12605, EC 1.3.99.-). Catalysed by protoporphyrinogen IX oxidase: E0W60_24755.
(10) Protoporphyrin <=> Heme. Protoporphyrin + Fe2+ <=> Heme + 2 H+ (R00310, EC 4.98.1.1). Catalysed by protoporphyrin/coproporphyrin ferrochelatase: E0W60_15920.

Reaction sequence 3
(1) GTP <=> 2,5-Diamino-6-(5-phospho-D-ribosylamino)pyrimidin-4(3H)-one. GTP + 4 H2O <=> Formate + 2,5-Diamino-6-(5-phospho-D-ribosylamino)pyrimidin-4(3H)-one + 2 Orthophosphate (R00425, EC 3.5.4.25). Catalysed by GTP cyclohydrolase II: ribA (E0W60_02005); 3,4-dihydroxy 2-butanone 4-phosphate synthase / GTP cyclohydrolase II: E0W60_08105, ribB (E0W60_23450).
(2) 2,5-Diamino-6-(5-phospho-D-ribosylamino)pyrimidin-4(3H)-one <=> 5-Amino-6-(5'-phosphoribosylamino)uracil. 2,5-Diamino-6-(5-phospho-D-ribosylamino)pyrimidin-4(3H)-one + H2O <=> 5-Amino-6-(5'-phosphoribosylamino)uracil + Ammonia (R03459, EC 3.5.4.26). Catalysed by diaminohydroxyphosphoribosylaminopyrimidine deaminase / 5-amino-6-(5-phosphoribosylamino)uracil reductase: ribD (E0W60_23440).
(3) 5-Amino-6-(5'-phosphoribosylamino)uracil <=> 5-Amino-6-(5'-phospho-D-ribitylamino)uracil. 5-Amino-6-(5'-phospho-D-ribitylamino)uracil + NADP+ <=> 5-Amino-6-(5'-phosphoribosylamino)uracil + NADPH + H+ (R03458, EC 1.1.1.193). Catalysed by diaminohydroxyphosphoribosylaminopyrimidine deaminase / 5-amino-6-(5-phosphoribosylamino)uracil reductase: ribD.
(4) 5-Amino-6-(5'-phospho-D-ribitylamino)uracil <=> 5-Amino-6-(1-D-ribitylamino)uracil. 5-Amino-6-(5'-phospho-D-ribitylamino)uracil + H2O <=> 5-Amino-6-(1-D-ribitylamino)uracil + Orthophosphate (R07280, EC 3.1.3.104). Catalysed by FMN hydrolase / 5-amino-6-(5-phospho-D-ribitylamino)uracil phosphatase: E0W60_20320.
(5) New starting compound: D-Ribulose 5-phosphate <=> L-3,4-Dihydroxybutan-2-one 4-phosphate. D-Ribulose 5-phosphate <=> L-3,4-Dihydroxybutan-2-one 4-phosphate + Formate (R07281, EC 4.1.99.12). Catalysed by 3,4-dihydroxy 2-butanone 4-phosphate synthase / GTP cyclohydrolase II: E0W60_08105, ribB.
(6) 5-Amino-6-(1-D-ribitylamino)uracil + L-3,4-Dihydroxybutan-2-one 4-phosphate <=> 6,7-Dimethyl-8-(D-ribityl)lumazine. 5-Amino-6-(1-D-ribitylamino)uracil + L-3,4-Dihydroxybutan-2-one 4-phosphate <=> 6,7-Dimethyl-8-(D-ribityl)lumazine + 2 H2O + Orthophosphate (R04457, EC 2.5.1.78). Catalysed by 6,7-dimethyl-8-ribityllumazine synthase: E0W60_07615, E0W60_23455.
(7) 6,7-Dimethyl-8-(D-ribityl)lumazine <=> Riboflavin. 2 6,7-Dimethyl-8-(D-ribityl)lumazine <=> Riboflavin + 5-Amino-6-(1-D-ribitylamino)uracil (R00066, EC 2.5.1.9). Catalysed by riboflavin synthase: E0W60_23445.
(8) Riboflavin <=> FMN. ATP + Riboflavin <=> ADP + FMN (R00549, EC 2.7.1.26). Catalysed by riboflavin kinase / FMN adenylyltransferase: E0W60_24295, E0W60_29410.
(9) FMN <=> FAD. ATP + FMN <=> Diphosphate + FAD (R00161, EC 2.7.7.2). Catalysed by riboflavin kinase / FMN adenylyltransferase: E0W60_24295, E0W60_29410.

Reaction sequence 4 (genes listed for only part of it)
(1) 5-Phospho-alpha-D-ribose 1-diphosphate <=> 1-(5-Phospho-D-ribosyl)-ATP. 1-(5-Phospho-D-ribosyl)-ATP + Diphosphate <=> ATP + 5-Phospho-alpha-D-ribose 1-diphosphate (R01071, EC 2.4.2.17). Catalysed by ATP phosphoribosyltransferase: E0W60_26245; ATP phosphoribosyltransferase regulatory subunit: E0W60_21255.
(2) 1-(5-Phospho-D-ribosyl)-ATP <=> Phosphoribosyl-AMP. 1-(5-Phospho-D-ribosyl)-ATP + H2O <=> Phosphoribosyl-AMP + Diphosphate (R04035, EC 3.6.1.31). Catalysed by phosphoribosyl-ATP pyrophosphohydrolase: E0W60_26195.
(3) Phosphoribosyl-AMP <=> 5-(5-Phospho-D-ribosylaminoformimino)-1-(5-phosphoribosyl)-imidazole-4-carboxamide. Phosphoribosyl-AMP + H2O <=> 5-(5-Phospho-D-ribosylaminoformimino)-1-(5-phosphoribosyl)-imidazole-4-carboxamide (R04037, EC 3.5.4.19). Catalysed by phosphoribosyl-AMP cyclohydrolase: hisI (E0W60_26200).
(4) 5-(5-Phospho-D-ribosylaminoformimino)-1-(5-phosphoribosyl)-imidazole-4-carboxamide <=> N-(5'-Phospho-D-1'-ribulosylformimino)-5-amino-1-(5''-phospho-D-ribosyl)-4-imidazolecarboxamide (R04640, EC 5.3.1.16). Catalysed by phosphoribosylformimino-5-aminoimidazole carboxamide ribotide isomerase: hisA (E0W60_26210), E0W60_31990.
(5) N-(5'-Phospho-D-1'-ribulosylformimino)-5-amino-1-(5''-phospho-D-ribosyl)-4-imidazolecarboxamide <=> D-erythro-1-(Imidazol-4-yl)glycerol 3-phosphate. N-(5'-Phospho-D-1'-ribulosylformimino)-5-amino-1-(5''-phospho-D-ribosyl)-4-imidazolecarboxamide + L-Glutamine <=> D-erythro-1-(Imidazol-4-yl)glycerol 3-phosphate + 1-(5'-Phosphoribosyl)-5-amino-4-imidazolecarboxamide + L-Glutamate (R04558, EC 4.3.2.10). Catalysed by imidazole glycerol-phosphate synthase subunit HisF: hisF (E0W60_26205); imidazole glycerol-phosphate synthase subunit HisH: hisH (E0W60_26220).
(6) D-erythro-1-(Imidazol-4-yl)glycerol 3-phosphate <=> 3-(Imidazol-4-yl)-2-oxopropyl phosphate. D-erythro-1-(Imidazol-4-yl)glycerol 3-phosphate <=> 3-(Imidazol-4-yl)-2-oxopropyl phosphate + H2O (R03457, EC 4.2.1.19). Catalysed by imidazoleglycerol-phosphate dehydratase: hisB (E0W60_26230).
(7) 3-(Imidazol-4-yl)-2-oxopropyl phosphate <=> L-Histidinol phosphate. L-Histidinol phosphate + 2-Oxoglutarate <=> 3-(Imidazol-4-yl)-2-oxopropyl phosphate + L-Glutamate (R03243, EC 2.6.1.9). Catalysed by histidinol-phosphate aminotransferase: E0W60_14465, E0W60_26235.
(8) L-Histidinol phosphate <=> L-Histidinol. Reaction R03013. No gene is listed for this step.
(9) L-Histidinol <=> L-Histidinal. L-Histidinol + NAD+ <=> L-Histidinal + NADH + H+ (R03012, EC 1.1.1.23). Catalysed by histidinol dehydrogenase: hisD (E0W60_26240).
(10) L-Histidinal <=> L-Histidine. L-Histidinal + H2O + NAD+ <=> L-Histidine + NADH + H+ (R01163, EC 1.1.1.23). Catalysed by histidinol dehydrogenase: hisD.

Reaction sequence 5
(1) Chorismate <=> 4-Hydroxybenzoate. 4-Hydroxybenzoate + Pyruvate <=> Chorismate (R01302, EC 4.1.3.40). Catalysed by chorismate lyase: E0W60_24910.
(2) 4-Hydroxybenzoate + all-trans-Polyprenyl diphosphate <=> 4-Hydroxy-3-polyprenylbenzoate. all-trans-Polyprenyl diphosphate + 4-Hydroxybenzoate <=> 4-Hydroxy-3-polyprenylbenzoate + Diphosphate (R05000, EC 2.5.1.39). Catalysed by 4-hydroxybenzoate polyprenyltransferase: E0W60_24605.
(3) 4-Hydroxy-3-polyprenylbenzoate <=> 2-Polyprenylphenol. 2-Polyprenylphenol + CO2 <=> 4-Hydroxy-3-polyprenylbenzoate (R04985, EC 4.1.1.98). Catalysed by 4-hydroxy-3-polyprenylbenzoate decarboxylase: E0W60_23475; flavin prenyltransferase: E0W60_25775.
(4) 2-Polyprenylphenol <=> 2-Polyprenyl-6-hydroxyphenol. 2-Polyprenylphenol + Prephenate + Acceptor <=> 2-Polyprenyl-6-hydroxyphenol + Phenylpyruvate + CO2 + Reduced acceptor (R13439, EC 1.97.1.15). Catalysed by 2-(all-trans-polyprenyl)phenol 6-hydroxylase (prephenate) UbiU: E0W60_05195; 2-(all-trans-polyprenyl)phenol 6-hydroxylase (prephenate) UbiV: E0W60_05190.
(5) 2-Polyprenyl-6-hydroxyphenol <=> 2-Polyprenyl-6-methoxyphenol. 2-Polyprenyl-6-hydroxyphenol + S-Adenosyl-L-methionine <=> 2-Polyprenyl-6-methoxyphenol + S-Adenosyl-L-homocysteine (R08769, EC 2.1.1.222). Catalysed by 2-polyprenyl-6-hydroxyphenyl methylase / 3-demethylubiquinone-9 3-methyltransferase: ubiG (E0W60_14435).
(6) 2-Polyprenyl-6-methoxyphenol <=> 2-Methoxy-6-all-trans-polyprenyl-1,4-benzoquinol. 2-Polyprenyl-6-methoxyphenol + Prephenate + Acceptor <=> 2-Methoxy-6-all-trans-polyprenyl-1,4-benzoquinol + Phenylpyruvate + CO2 + Reduced acceptor (R13440, EC 1.97.1.15). Catalysed by 2-(all-trans-polyprenyl)phenol 6-hydroxylase (prephenate) UbiU: E0W60_05195; 2-(all-trans-polyprenyl)phenol 6-hydroxylase (prephenate) UbiV: E0W60_05190.
(7) 2-Methoxy-6-all-trans-polyprenyl-1,4-benzoquinol <=> 5-Methoxy-2-methyl-3-(all-trans-polyprenyl)benzene-1,4-diol. S-Adenosyl-L-methionine + 2-Methoxy-6-all-trans-polyprenyl-1,4-benzoquinol <=> S-Adenosyl-L-homocysteine + 5-Methoxy-2-methyl-3-(all-trans-polyprenyl)benzene-1,4-diol (R09737, EC 2.1.1.201). Catalysed by demethylmenaquinone methyltransferase / 2-methoxy-6-polyprenyl-1,4-benzoquinol methylase: ubiE (E0W60_12810).
(8) 5-Methoxy-2-methyl-3-(all-trans-polyprenyl)benzene-1,4-diol <=> 3-Demethylubiquinol. 5-Methoxy-2-methyl-3-(all-trans-polyprenyl)benzene-1,4-diol + Prephenate + Acceptor <=> 3-Demethylubiquinol + Phenylpyruvate + CO2 + Reduced acceptor (R13441, EC 1.97.1.15). Catalysed by 2-(all-trans-polyprenyl)phenol 6-hydroxylase (prephenate) UbiU: E0W60_05195; 2-(all-trans-polyprenyl)phenol 6-hydroxylase (prephenate) UbiV: E0W60_05190.
(9) 3-Demethylubiquinol <=> Ubiquinol. S-Adenosyl-L-methionine + 3-Demethylubiquinol <=> S-Adenosyl-L-homocysteine + Ubiquinol (R12657, EC 2.1.1.64). Catalysed by 2-polyprenyl-6-hydroxyphenyl methylase / 3-demethylubiquinone-9 3-methyltransferase: ubiG.

Reaction sequence 6
(1) Phosphoenolpyruvate + D-Erythrose 4-phosphate <=> 2-Dehydro-3-deoxy-D-arabino-heptonate 7-phosphate. Phosphoenolpyruvate + D-Erythrose 4-phosphate + H2O <=> 2-Dehydro-3-deoxy-D-arabino-heptonate 7-phosphate + Orthophosphate (R01826, EC 2.5.1.54). Catalysed by 3-deoxy-7-phosphoheptulonate synthase: E0W60_05050, aroG (E0W60_15860).
(2) 2-Dehydro-3-deoxy-D-arabino-heptonate 7-phosphate <=> 3-Dehydroquinate. 2-Dehydro-3-deoxy-D-arabino-heptonate 7-phosphate <=> 3-Dehydroquinate + Orthophosphate (R03083, EC 4.2.3.4). Catalysed by 3-dehydroquinate synthase: E0W60_26330.
(3) 3-Dehydroquinate <=> 3-Dehydroshikimate. 3-Dehydroquinate <=> 3-Dehydroshikimate + H2O (R03084, EC 4.2.1.10). Catalysed by 3-dehydroquinate dehydratase II: aroQ (E0W60_02865), aroQ (E0W60_24935).
(4) 3-Dehydroshikimate <=> Shikimate. Shikimate + NADP+ <=> 3-Dehydroshikimate + NADPH + H+ (R02413, EC 1.1.1.25). Catalysed by shikimate dehydrogenase: E0W60_19815, E0W60_24890.
(5) Shikimate <=> Shikimate 3-phosphate. ATP + Shikimate <=> ADP + Shikimate 3-phosphate (R02412, EC 2.7.1.71). Catalysed by shikimate kinase: E0W60_26335.
(6) Shikimate 3-phosphate <=> 5-O-(1-Carboxyvinyl)-3-phosphoshikimate. Phosphoenolpyruvate + Shikimate 3-phosphate <=> Orthophosphate + 5-O-(1-Carboxyvinyl)-3-phosphoshikimate (R03460, EC 2.5.1.19). Catalysed by 3-phosphoshikimate 1-carboxyvinyltransferase: aroA (E0W60_14475).
(7) 5-O-(1-Carboxyvinyl)-3-phosphoshikimate <=> Chorismate. 5-O-(1-Carboxyvinyl)-3-phosphoshikimate <=> Chorismate + Orthophosphate (R01714, EC 4.2.3.5). Catalysed by chorismate synthase: E0W60_16565.

Reaction sequence 7
(1) Chorismate <=> Anthranilate. Chorismate + Ammonia <=> Anthranilate + Pyruvate + H2O (R00985, EC 4.1.3.27). Catalysed by anthranilate synthase component I: E0W60_25650; anthranilate synthase component II: E0W60_25655. Alternatively: Chorismate + L-Glutamine <=> Anthranilate + Pyruvate + L-Glutamate (R00986, EC 4.1.3.27). Catalysed by anthranilate synthase component I: E0W60_25650; anthranilate synthase component II: E0W60_25655.
(2) Anthranilate <=> N-(5-Phospho-D-ribosyl)anthranilate. N-(5-Phospho-D-ribosyl)anthranilate + Diphosphate <=> Anthranilate + 5-Phospho-alpha-D-ribose 1-diphosphate (R01073, EC 2.4.2.18). Catalysed by anthranilate phosphoribosyltransferase: trpD (E0W60_25660).
(3) N-(5-Phospho-D-ribosyl)anthranilate <=> 1-(2-Carboxyphenylamino)-1-deoxy-D-ribulose 5-phosphate (R03509, EC 5.3.1.24). Catalysed by phosphoribosylanthranilate isomerase: E0W60_22400.
(4) 1-(2-Carboxyphenylamino)-1-deoxy-D-ribulose 5-phosphate <=> Indoleglycerol phosphate. 1-(2-Carboxyphenylamino)-1-deoxy-D-ribulose 5-phosphate <=> Indoleglycerol phosphate + CO2 + H2O (R03508, EC 4.1.1.48). Catalysed by indole-3-glycerol phosphate synthase: trpC (E0W60_25665).
(5) Indoleglycerol phosphate <=> L-Tryptophan. L-Serine + Indoleglycerol phosphate <=> L-Tryptophan + D-Glyceraldehyde 3-phosphate + H2O (R02722, EC 4.2.1.20). Catalysed by tryptophan synthase alpha chain: E0W60_22385; tryptophan synthase beta chain: trpB (E0W60_22395).

Reaction sequence 8
(1) Acetyl-CoA + Oxaloacetate <=> Citrate. Citrate + CoA <=> Acetyl-CoA + H2O + Oxaloacetate (R00351, EC 2.3.3.1, 2.3.3.5). Catalysed by citrate synthase: E0W60_07695, E0W60_19740, gltA (E0W60_22465), E0W60_34560, E0W60_34585; 2-methylcitrate synthase: E0W60_19235, E0W60_22510.
(2) Citrate <=> cis-Aconitate. Citrate <=> cis-Aconitate + H2O (R01325, EC 4.2.1.3). Catalysed by aconitate hydratase: acnA (E0W60_22520); aconitate hydratase 2 / 2-methylisocitrate dehydratase: acnB (E0W60_07870).
(3) cis-Aconitate <=> Isocitrate. Isocitrate <=> cis-Aconitate + H2O (R01900, EC 4.2.1.3). Catalysed by aconitate hydratase: acnA; aconitate hydratase 2 / 2-methylisocitrate dehydratase: acnB.
(4) Isocitrate <=> Glyoxylate. Isocitrate <=> Succinate + Glyoxylate (R00479, EC 4.1.3.1). Catalysed by isocitrate/methylisocitrate lyase: E0W60_19055, aceA (E0W60_20615).
(5) Acetyl-CoA + Glyoxylate <=> (S)-Malate. (S)-Malate + CoA <=> Acetyl-CoA + H2O + Glyoxylate (R00472, EC 2.3.3.9). Catalysed by malate synthase: E0W60_20585.
(6) (S)-Malate <=> Oxaloacetate. (S)-Malate + NAD+ <=> Oxaloacetate + NADH + H+ (R00342, EC 1.1.1.37). Catalysed by malate dehydrogenase: E0W60_22500.

Reaction sequence 9
(1) L-Aspartate <=> 4-Phospho-L-aspartate. ATP + L-Aspartate <=> ADP + 4-Phospho-L-aspartate (R00480, EC 2.7.2.4). Catalysed by aspartate kinase: E0W60_16370.
(2) 4-Phospho-L-aspartate <=> L-Aspartate 4-semialdehyde. L-Aspartate 4-semialdehyde + Orthophosphate + NADP+ <=> 4-Phospho-L-aspartate + NADPH + H+ (R02291, EC 1.2.1.11). Catalysed by aspartate-semialdehyde dehydrogenase: asd (E0W60_22415).
(3) L-Aspartate 4-semialdehyde <=> L-Homoserine. L-Homoserine + NAD+ <=> L-Aspartate 4-semialdehyde + NADH + H+ (R01773, EC 1.1.1.3). Catalysed by homoserine dehydrogenase: E0W60_20805. Alternatively: L-Homoserine + NADP+ <=> L-Aspartate 4-semialdehyde + NADPH + H+ (R01775, EC 1.1.1.3). Catalysed by homoserine dehydrogenase: E0W60_20805.
(4) L-Homoserine <=> O-Phospho-L-homoserine. ATP + L-Homoserine <=> ADP + O-Phospho-L-homoserine (R01771, EC 2.7.1.39). Catalysed by homoserine kinase type II: E0W60_22975.
(5) O-Phospho-L-homoserine <=> L-Threonine. O-Phospho-L-homoserine + H2O <=> L-Threonine + Orthophosphate (R01466, EC 4.2.3.1). Catalysed by threonine synthase: E0W60_20800, E0W60_28870.

Reaction sequence 10
(1) Ammonia <=> L-Glutamine. ATP + L-Glutamate + Ammonia <=> ADP + Orthophosphate + L-Glutamine (R00253, EC 6.3.1.2). Catalysed by glutamine synthetase: glnA (E0W60_00905).
(2) L-Glutamine <=> Carbamoyl phosphate. 2 ATP + L-Glutamine + HCO3- + H2O <=> 2 ADP + Orthophosphate + L-Glutamate + Carbamoyl phosphate (R00575, EC 6.3.5.5). Catalysed by carbamoyl-phosphate synthase large subunit: E0W60_06220, carB (E0W60_21710); carbamoyl-phosphate synthase small subunit: carA (E0W60_21720).
(3) Carbamoyl phosphate <=> L-Citrulline. Carbamoyl phosphate + L-Ornithine <=> Orthophosphate + L-Citrulline (R01398, EC 2.1.3.3). Catalysed by ornithine carbamoyltransferase: argF (E0W60_24385).
(4) L-Citrulline <=> N-(L-Arginino)succinate. ATP + L-Citrulline + L-Aspartate <=> AMP + Diphosphate + N-(L-Arginino)succinate (R01954, EC 6.3.4.5). Catalysed by argininosuccinate synthase: argG (E0W60_05805).
(5) N-(L-Arginino)succinate <=> L-Arginine. N-(L-Arginino)succinate <=> Fumarate + L-Arginine (R01086, EC 4.3.2.1). Catalysed by argininosuccinate lyase: argH (E0W60_23750).
(6) L-Arginine <=> CO2 + Ammonia. L-Arginine + 2 H2O <=> L-Ornithine + CO2 + 2 Ammonia (R13308, EC 3.5.3.27). Catalysed by arginine dihydrolase: E0W60_13925.

Reaction sequence 11
(1) 3-Methyl-2-oxobutanoic acid + Acetyl-CoA <=> alpha-Isopropylmalate. alpha-Isopropylmalate + CoA <=> Acetyl-CoA + 3-Methyl-2-oxobutanoic acid + H2O (R01213, EC 2.3.3.13). Catalysed by 2-isopropylmalate synthase: E0W60_05465, E0W60_15425.
(2) alpha-Isopropylmalate <=> (2R,3S)-3-Isopropylmalate. alpha-Isopropylmalate <=> 2-Isopropylmaleate + H2O (R03968, EC 4.2.1.33). Catalysed by 3-isopropylmalate/(R)-2-methylmalate dehydratase large subunit: E0W60_06300, E0W60_09305, leuC (E0W60_12605), leuC (E0W60_19705), leuC (E0W60_22435); 3-isopropylmalate/(R)-2-methylmalate dehydratase small subunit: E0W60_06295, leuD (E0W60_12610), leuD (E0W60_19700), leuD (E0W60_22425). Then: (2R,3S)-3-Isopropylmalate <=> 2-Isopropylmaleate + H2O (R04001, EC 4.2.1.33). Catalysed by 3-isopropylmalate/(R)-2-methylmalate dehydratase large subunit: E0W60_06300, E0W60_09305, leuC; 3-isopropylmalate/(R)-2-methylmalate dehydratase small subunit: E0W60_06295, leuD.
(3) (2R,3S)-3-Isopropylmalate => 4-Methyl-2-oxopentanoate. (2R,3S)-3-Isopropylmalate + NAD+ <=> (2S)-2-Isopropyl-3-oxosuccinate + NADH + H+ (R04426, EC 1.1.1.85). Catalysed by 3-isopropylmalate dehydrogenase: leuB (E0W60_22420). Then: 4-Methyl-2-oxopentanoate + CO2 <=> (2S)-2-Isopropyl-3-oxosuccinate (R01652). Non-enzymatic.

Reaction sequence 12
(1) D-Glucose 1-phosphate <=> dTDP-glucose. dTTP + D-Glucose 1-phosphate <=> Diphosphate + dTDP-glucose (R02328, EC 2.7.7.24). Catalysed by glucose-1-phosphate thymidylyltransferase: rfbA (E0W60_00105), rfbA (E0W60_23655).
(2) dTDP-glucose <=> dTDP-4-oxo-6-deoxy-D-glucose. dTDP-glucose <=> dTDP-4-oxo-6-deoxy-D-glucose + H2O (R06513, EC 4.2.1.46). Catalysed by dTDP-glucose 4,6-dehydratase: rfbB (E0W60_00095), rfbB (E0W60_23665).
(3) dTDP-4-oxo-6-deoxy-D-glucose <=> dTDP-4-dehydro-beta-L-rhamnose (R06514, EC 5.1.3.13). Catalysed by dTDP-4-dehydrorhamnose 3,5-epimerase: rfbC (E0W60_00110), rfbC (E0W60_23650).
(4) dTDP-4-dehydro-beta-L-rhamnose <=> dTDP-L-rhamnose. dTDP-L-rhamnose + NADP+ <=> dTDP-4-dehydro-beta-L-rhamnose + NADPH + H+ (R02777, EC 1.1.1.133). Catalysed by dTDP-4-dehydrorhamnose reductase: rfbD (E0W60_00100), rfbD (E0W60_23660).

Reaction sequence 13
(1) Chorismate <=> Prephenate (R01715, EC 5.4.99.5). Catalysed by chorismate mutase / prephenate dehydratase: pheA (E0W60_14460).
(2) Prephenate <=> Phenylpyruvate. Prephenate <=> Phenylpyruvate + H2O + CO2 (R01373, EC 4.2.1.51). Catalysed by chorismate mutase / prephenate dehydratase: pheA.
(3) Phenylpyruvate <=> L-Phenylalanine. L-Phenylalanine + 2-Oxoglutarate <=> Phenylpyruvate + L-Glutamate (R00694, EC 2.6.1.1, 2.6.1.57, 2.6.1.9). Catalysed by aspartate aminotransferase: E0W60_35225; histidinol-phosphate aminotransferase: E0W60_14465, E0W60_26235; aromatic-amino-acid transaminase: E0W60_10325, E0W60_16005.

Reaction sequence 14
(1) L-Serine <=> O-Acetyl-L-serine. L-Serine + Acetyl-CoA <=> O-Acetyl-L-serine + CoA (R00586, EC 2.3.1.30). Catalysed by serine O-acetyltransferase: cysE (E0W60_16325).
(2) O-Acetyl-L-serine + Hydrogen sulfide <=> L-Cysteine. O-Acetyl-L-serine + Hydrogen sulfide <=> L-Cysteine + Acetate (R00897, EC 2.5.1.47). Catalysed by cysteine synthase: cysK (E0W60_05500), E0W60_19220, E0W60_22550.

Reaction sequence 15 (genes listed for only part of it)
(1) D-Ribulose 1,5-bisphosphate <=> 2-Phosphoglycolate + 3-Phospho-D-glycerate. D-Ribulose 1,5-bisphosphate + Oxygen <=> 3-Phospho-D-glycerate + 2-Phosphoglycolate (R03140, EC 4.1.1.39). Catalysed by ribulose-bisphosphate carboxylase large chain: E0W60_01270; ribulose-bisphosphate carboxylase small chain: E0W60_01265.
(2) 2-Phosphoglycolate <=> Glycolate. 2-Phosphoglycolate + H2O <=> Glycolate + Orthophosphate (R01334, EC 3.1.3.18). Catalysed by phosphoglycolate phosphatase: gph (E0W60_01230), E0W60_22220, gph (E0W60_25645).
(3) Glycolate + Oxygen <=> Glyoxylate + Hydrogen peroxide (R00475, EC 1.1.3.15). Catalysed by glycolate dehydrogenase FAD-linked subunit: E0W60_24540; glycolate dehydrogenase FAD-binding subunit: glcE (E0W60_24550); glycolate dehydrogenase iron-sulfur subunit: glcF (E0W60_24555).
(4) Hydrogen peroxide <=> Oxygen. 2 Hydrogen peroxide <=> Oxygen + 2 H2O (R00009, EC 1.11.1.6). Catalysed by catalase: E0W60_07720, E0W60_24620, E0W60_28490.
(5) From the product of step 3: Glyoxylate + L-Glutamate <=> 2-Oxoglutarate + Glycine. Glycine + 2-Oxoglutarate <=> Glyoxylate + L-Glutamate (R00372, EC 2.6.1.44, 2.6.1.-). Catalysed by alanine-glyoxylate transaminase / serine-glyoxylate transaminase / serine-pyruvate transaminase: E0W60_09965; 2-aminoadipate transaminase: E0W60_22605.
Alternative to step 5: Glyoxylate => Glycine. L-Alanine + Glyoxylate <=> Pyruvate + Glycine (R00369, EC 2.6.1.44, 2.6.1.-). Catalysed by alanine-glyoxylate transaminase / serine-glyoxylate transaminase / serine-pyruvate transaminase: E0W60_09965; 2-aminoadipate transaminase: E0W60_22605.
(6) Glycine <=> L-Serine. 5,10-Methylenetetrahydrofolate + Glycine + H2O <=> Tetrahydrofolate + L-Serine (R00945, EC 2.1.2.1). Catalysed by glycine hydroxymethyltransferase: E0W60_23395.
(7) L-Serine + Glyoxylate <=> Hydroxypyruvate + Glycine (R00588, EC 2.6.1.45). Catalysed by alanine-glyoxylate transaminase / serine-glyoxylate transaminase / serine-pyruvate transaminase: E0W60_09965.
(8) Hydroxypyruvate <=> D-Glycerate. D-Glycerate + NAD+ <=> Hydroxypyruvate + NADH + H+ (R01388, EC 1.1.1.81). Catalysed by glyoxylate/hydroxypyruvate/2-ketogluconate reductase: E0W60_22260; glyoxylate/hydroxypyruvate reductase: E0W60_09135, E0W60_11515, E0W60_33295, E0W60_33425. Alternatively: D-Glycerate + NADP+ <=> Hydroxypyruvate + NADPH + H+ (R01392, EC 1.1.1.79, 1.1.1.81). Catalysed by glyoxylate/hydroxypyruvate/2-ketogluconate reductase: E0W60_22260; glyoxylate/hydroxypyruvate reductase: E0W60_09135, E0W60_11515, E0W60_33295, E0W60_33425.
(9) D-Glycerate <=> 3-Phospho-D-glycerate. Reaction R01514. No gene is listed for this step.
(10) From the product of step 7: Glycine <=> Ammonia. Glycine + Tetrahydrofolate + NAD+ <=> 5,10-Methylenetetrahydrofolate + Ammonia + CO2 + NADH + H+ (R01221, EC 1.4.1.27). Catalysed by glycine cleavage system P protein (glycine dehydrogenase): gcvP (E0W60_27270); dihydrolipoyl dehydrogenase: E0W60_10405, lpdA (E0W60_16855), lpdA (E0W60_21105), lpdA (E0W60_31765), lpdA (E0W60_32085); glycine cleavage system T protein (aminomethyltransferase): gcvT (E0W60_27260), E0W60_31905; glycine cleavage system H protein: gcvH (E0W60_27265).

Reaction sequence 16 (genes listed for only part of it)
(1) Chorismate <=> 4-Hydroxybenzoate. Reaction R01302 (E0W60_24910), as in step 1 of reaction sequence 5.
(2) 4-Hydroxybenzoate + all-trans-Polyprenyl diphosphate <=> 4-Hydroxy-3-polyprenylbenzoate. Reaction R05000 (E0W60_24605), as in step 2 of reaction sequence 5.
(3) 4-Hydroxy-3-polyprenylbenzoate <=> 2-Polyprenylphenol. Reaction R04985 (E0W60_23475, E0W60_25775), as in step 3 of reaction sequence 5.
(4) 2-Polyprenylphenol <=> 2-Polyprenyl-6-hydroxyphenol. Reaction R08768. No gene is listed for this step.
(5) 2-Polyprenyl-6-hydroxyphenol <=> 2-Polyprenyl-6-methoxyphenol. Reaction R08769 (ubiG), as in step 5 of reaction sequence 5.
(6) 2-Polyprenyl-6-methoxyphenol <=> 2-Methoxy-6-all-trans-polyprenyl-1,4-benzoquinol. 2-Polyprenyl-6-methoxyphenol + Oxygen <=> 2-Methoxy-6-all-trans-polyprenyl-1,4-benzoquinol + H2O (R12658, EC 1.14.13.-). Catalysed by 2-octaprenyl-6-methoxyphenol hydroxylase: E0W60_13090.
(7) 2-Methoxy-6-all-trans-polyprenyl-1,4-benzoquinol <=> 5-Methoxy-2-methyl-3-(all-trans-polyprenyl)benzene-1,4-diol. Reaction R09737 (ubiE), as in step 7 of reaction sequence 5.
(8) 5-Methoxy-2-methyl-3-(all-trans-polyprenyl)benzene-1,4-diol <=> 3-Demethylubiquinol. 5-Methoxy-2-methyl-3-(all-trans-polyprenyl)benzene-1,4-diol + Reduced acceptor + Oxygen <=> 3-Demethylubiquinol + Acceptor + H2O (R12067, EC 1.14.99.60). Catalysed by 3-demethoxyubiquinol 3-hydroxylase: coq7 (E0W60_25475).
(9) 3-Demethylubiquinol <=> Ubiquinol. Reaction R12657 (ubiG), as in step 9 of reaction sequence 5.

Reaction sequence 17
(1) D-Glyceraldehyde 3-phosphate + Pyruvate <=> 1-Deoxy-D-xylulose 5-phosphate. Pyruvate + D-Glyceraldehyde 3-phosphate <=> 1-Deoxy-D-xylulose 5-phosphate + CO2 (R05636, EC 2.2.1.7). Catalysed by 1-deoxy-D-xylulose-5-phosphate synthase: E0W60_22915.
(2) 1-Deoxy-D-xylulose 5-phosphate <=> 2-C-Methyl-D-erythritol 4-phosphate. 2-C-Methyl-D-erythritol 4-phosphate + NADP+ <=> 1-Deoxy-D-xylulose 5-phosphate + NADPH + H+ (R05688, EC 1.1.1.267). Catalysed by 1-deoxy-D-xylulose-5-phosphate reductoisomerase: E0W60_19930.

The pathway described above: Biosynthesis of secondary metabolites - Cupriavidus oxalaticus
KEGG pathway cox01110
Class: Pathway map
